Reactions with no subsystem in Parahaemophilus parainfluenzae
Subsystem of 729.347 (emmamglass/PATHGENN), a genome-scale metabolic model of Parahaemophilus parainfluenzae. It holds 82 reactions and 79 genes.
The model names genes by KEGG entries, such as kst:KSMBR1_1896. These are probably homologs, not this organism's own genes.

reaction | equation | compartment | EC | gene rule | PMID
rxn26310_c: Pled | 2 GTP ⇌ cdiGMP + 2 PPi + 2 H+ | cytosol | 2.7.7.65 | kst:KSMBR1_1896 or mzi:HWN40_06070 or ank:AnaeK_3557 or tjr:TherJR_1765 | -
rxn34626_c: (S)-2-Acetolactate pyruvate-lyase (carboxylating) | 2-Hydroxyethyl-ThPP + Pyruvate ⇌ TPP + (2S)-2-hydroxy-2-methyl-3-oxobutanoate | cytosol | 2.2.1.6 | hpr:PARA_05680 or hpr:PARA_05670 or hpr:PARA_14620 or hpr:PARA_14610 | -
rxn31792_c: (S)-2-Aceto-2-hydroxybutanoate pyruvate-lyase (carboxylating) | 2-Oxobutyrate + 2-Hydroxyethyl-ThPP ⇌ 2-Aceto-2-hydroxybutanoate + TPP | cytosol | 2.2.1.6 | hpr:PARA_05680 or hpr:PARA_05670 or hpr:PARA_14620 or hpr:PARA_14610 | -
rxn33391_c: 2-Acetolactate pyruvate-lyase (carboxylating) | Pyruvate + 2-Hydroxyethyl-ThPP ⇌ TPP + ALCTT | cytosol | 2.2.1.6 | hpr:PARA_05670 or hpr:PARA_14620 or hpr:PARA_14610 | -
rxn03264_c: Atp:L-Selenomethione S-Adenosyltransferase | H2O + ATP + Selenomethionine ⇌ Se-Adenosylselenomethionine + Phosphate + PPi + H+ | cytosol | 2.5.1.6 | hpr:PARA_12890 | -
rxn14132_c: [enzyme]-S-sulfanylcysteine:tRNA-uridine sulfurtransferase(ATP-hydrolysing) | tRNA uridine + C15812 + ATP ⇌ tRNA containing s2U + C15811 + PPi + AMP | cytosol | 2.8.1.4 | hay:C3V42_06445 or hpit:NCTC13334_01037 or rxy:Rxyl_1354 | -
rxn34191_c: Acylphosphatase | H2O + 1,3-Bisphospho-D-glycerate → 3-Phosphoglycerate + Phosphate + H+ | cytosol | 3.6.1.7 | hpr:PARA_16010 or pecq:AD017_30410 | -
rxn06429_c: NADH:(quinone-acceptor) oxidoreductase | Vitamin K + NADH + H+ ⇌ Reduced Vitamin K + NAD | cytosol | 1.6.5.2 | hpr:PARA_19290 or esj:SJ05684_b55300 or bbt:BBta_6111 or nfl:COO91_09406 or dgi:Desgi_2643 | -
rxn37889_c: 1.3.1.10-RXN | Acyl-[acyl-carrier protein] + NADP ⇌ trans-2,3-Dehydroacyl-[acyl-carrier protein] + NADPH + H+ | cytosol | 1.3.1.10, 1.3.1.104, 1.3.1.39 | hpr:PARA_18890 | -
rxn16221_c: CTP:tRNA cytidylyltransferase | CTP + tRNA with a 3' cytidine ⇌ tRNA with a 3' CC + PPi + H+ | cytosol | 2.7.7.72 | hpr:PARA_14110 or cbei:LF65_02051 | -
rxn16223_c: ATP:tRNA adenylyltransferase | tRNA with a 3' CC + ATP ⇌ tRNA with a 3' CCA end + PPi + H+ | cytosol | 2.7.7.72 | hpr:PARA_14110 or cbei:LF65_02051 | -
rxn35454_c: (FeFe)-hydrogenase | 2 H+ + 2 Reducedferredoxin ⇌ H2 + 2 Oxidizedferredoxin | cytosol | 1.12.7.2, 1.12.99.- | ppd:Ppro_2783 or emi:Emin_1130 | -
rxn35488_c: Hydrogen-sulfide:ferredoxin oxidoreductase | Selenite + 7 H+ + 6 Reducedferredoxin ⇌ Selenide + 3 H2O + 6 Oxidizedferredoxin | cytosol | 1.8.7.1 | wsu:WS1004 | -
rxn06418_c: Hydrogen selenide:NADP+ oxidoreductase | 3 H2O + 3 NADPH + Selenide ⇌ 3 NADP + 10 H+ + Selenite | cytosol | 1.8.1.2 | - | -
rxn41598_c | 40 H2O + 40 ATP + N2 + 12 Reduced-ferredoxins ⇌ 40 ADP + 40 Phosphate + 2 NH3 + 26 H+ + 3 H2 + 12 Oxidized-ferredoxins | cytosol | 1.18.6.2 | - | -
rxn34789_c: glutathione-disulfide reductase | NADH + H+ + Oxidized glutathione ⇌ NAD + 2 GSH | cytosol | 1.8.1.7 | hpr:PARA_09210 | -
rxn13976_c: tRNA containing 5-carboxymethylaminomethyl-2-thiouridine:oxygenoxidoreductase | tRNA containing cnm5s2U + H2O + O2 ⇌ tRNA containing 5-aminomethyl-2-thiouridine + H2O2 + Glyoxalate | cytosol | 1.5.3.- | hpr:PARA_14580 | -
rxn14216_c: S-adenosyl-L-methionine:tRNA 5-methylaminomethyl-2-thiouridinemethyltransferase | tRNA containing 5-aminomethyl-2-thiouridine + S-Adenosyl-L-methionine ⇌ tRNA containing 5-methylaminomethyl-2-thiouridylate + S-Adenosyl-homocysteine + H+ | cytosol | 2.1.1.61 | hpr:PARA_14580 | -
rxn33241_c: O3-Acetyl-L-serine acetate-lyase (adding hydrogen sulfide) | H2S2O3 + O-Acetyl-L-serine + trdrd ⇌ Acetate + H+ + Sulfite + L-Cysteine + trdox | cytosol | 2.5.1.47, 2.5.1.49 | hpr:PARA_19430 or pfla:Pflav_073950 or hpr:PARA_07890 | -
rxn00265_c: Citrate Oxaloacetate-Lyase (Forming Acetate From The Pro-S Carboxymethyl Group Of Citrate) | Citrate ⇌ Oxaloacetate + Acetate | cytosol | 4.1.3.6 | aap:NT05HA_0247 or rpne:NCTC8284_02873 or aaz:ADJ80_05730 | -
rxn06694_c: Acetate:citrate-(pro-3S)-lyase(thiol-form) ligase (AMP-forming) | Citrate (pro-3S)-lyase (thiol form) + ATP + Acetate ⇌ Citrate (pro-3S)-lyase (acetyl form) + PPi + AMP + H+ | cytosol | 6.2.1.22 | rhey:FEE42_08590 | -
rxn31408_c: Hydrogen Sulfide Nadp Oxidoreductase | 3 H2O + NADP + H2S ⇌ NADPH + 5 H+ + Sulfite | cytosol | - | adp:NCTC12871_00540 or mll:B1R94_18400 | -
rxn32907_c: O-Succinylhomoserine (Thiol)-Lyase | L-Cysteine + O-Succinyl-L-homoserine → Cystathionine + Succinate + H+ | cytosol | 2.5.1.48 | hpr:PARA_12220 | -
rxn09180_c: protoporphyrinogen oxidase (anaerobic) | 3 Fumarate + ProtoporphyrinogenIX ⇌ 3 Succinate + Protoporphyrin | cytosol | 1.3.3.4 | - | -
rxn28460_c: Protoporphyrinogen oxidase | 3 O2 + 6 H+ + ProtoporphyrinogenIX ⇌ 6 H2O + Protoporphyrin | cytosol | 1.3.3.4 | - | -
protein_rxn: Protein biosynthesis | 0.5 L-Alanine + 0.25 L-Arginine + 0.5 L-Asparagine + 0.5 L-Aspartate + 0.05 L-Cysteine + 0.25 L-Glutamine + 0.5 L-Glutamate + 0.5 Glycine + 0.05 L-Histidine + 0.5 L-Isoleucine + 0.5 L-Leucine + 0.5 L-Lysine + 0.25 L-Methionine + 0.5 L-Phenylalanine + 0.25 L-Proline + 0.5 L-Serine + 0.5 L-Threonine + 0.05 L-Tryptophan + 0.25 L-Tyrosine + 0.5 L-Valine + H2O + 20 ATP → Protein biosynthesis + 20 ADP + 20 Phosphate | cytosol | - | - | -
biomass_GmNeg: Biomass Reaction | 0.4 Protein biosynthesis + 0.15 RNA transcription + 0.05 DNA replication + 0.05 Lipid + 0.2 Cofactor Pool + 20 H2O + 20 ATP → Biomass + 20 ADP + 20 Phosphate | cytosol | - | - | -
rxn16520_c: UDP-N-acetyl-D-glucosamine:protein-O-beta-N-acetyl-D-glucosaminyl transferase | [Protein]-L-serine + UDP-N-acetylglucosamine ⇌ [Protein]-3-O-(N-acetyl-D-glucosaminyl)-L-serine + UDP | cytosol | 2.4.1.255 | lpav:PLANPX_3760 | -
rxn02875_c: N-Acetylmuramoyl-Ala amidohydrolase | N-Acetylmuramoyl-Ala + H2O ⇌ N-Acetyl-D-muramoate + L-Alanine | cytosol | 3.5.1.28 | hpit:NCTC13334_00523 or mas:Mahau_2804 or jeh:EJN90_06415 or hpr:PARA_19920 or eaa:I862_03075 or cth:Cthe_0605 | -
rxn11663_c: 4-(phosphonooxy)threonine:NAD oxidoreductase | NAD + 4-(Phosphonooxy)-threonine → NADH + CO2 + 3-Amino-2-oxopropyl phosphate | cytosol | 1.1.1.262 | rhj:HZY79_12550 | -
rxn32810_c: 3'(2'),5'-BISPHOSPHATE-NUCLEOTIDASE-RXN | H2O + Adenosine 3-5-bisphosphate → Phosphate + AMP | cytosol | 3.1.3.7 | hpr:PARA_07330 or hpr:PARA_16630 or dal:Dalk_2742 | -
rxn33497_c: Fructokinase | ATP + D-Fructose ⇌ ADP + H+ + D-fructose-6-phosphate | cytosol | 2.7.1.1, 2.7.1.4 | hpr:PARA_15180 | -
rxn03372_c: ATP:adenylylsulfate 3'-phosphotransferase | ATP + Adenylylselenate ⇌ 3'-Phosphoadenylylselenate + ADP + H+ | cytosol | 2.7.1.25 | rpe:RPE_1761 or alus:STSP2_00020 or pla:Plav_3064 or nio:NITINOP_1277 | -
rxn06522_c: Monocarboxylic acid amide amidohydrolase | Monocarboxylic acid amide + H2O ⇌ Carboxylic acid + NH3 | cytosol | 3.5.1.4 | lagg:B0E33_10030 | -
rxn32605_c: dTDPglucose 4-epimerase | dTDPglucose ⇌ dTDP-galactose | cytosol | 5.1.3.2 | hpr:PARA_01330 or nhl:Nhal_3621 | -
rxn31397_c: Methanol Hydrogen Peroxide Oxidoreductase | Methanol + H2O2 → Formaldehyde + 2 H2O | cytosol | 1.11.1.21, 1.11.1.6, 1.11.1.7 | hil:HICON_04720 | -
rxn32956_c: 2-Propyn-1-al:NAD+ oxidoreductase | 2-Propyn-1-al + H2O + NAD ⇌ Propynoate + NADH + 2 H+ | cytosol | 1.2.1.3 | aseg:NCTC10977_01488 | -
rxn33557_c: 3alpha,7alpha-Dihydroxy-5beta-cholestan-26-al:NAD+ oxidoreductase | 3alpha,7alpha-Dihydroxy-5beta-cholestan-26-al + H2O + NAD ⇌ 3alpha,7alpha-Dihydroxy-5beta-cholestanate + NADH + 2 H+ | cytosol | 1.2.1.3 | aseg:NCTC10977_01488 | -
rxn15833_c: 2-dehydro-L-idonate:NADP+ 5-oxidoreductase | 2-Dehydro-D-galactonate + NADP ⇌ 2,5-diketo-D-gluconate + NADPH + H+ | cytosol | 1.1.1.274 | nmj:NM96_03950 | -
rxn16485_c: UDP-glucose:ditrans,octacis-undecaprenyl-phosphate glucose phosphotransferase | (2Z,6Z,10Z,14Z,18Z,22Z,26Z,30Z,34E,38E)-3,7,11,15,19,23,27,31,35,39,43-undecamethyltetratetraconta-2,6,10,14,18,22,26,30,34,38,42-undecaen-1-yl phosphate + UDP-glucose ⇌ alpha-D-Glucopyranosyl-diphospho-ditrans,octacis-undecaprenol + UMP | cytosol | 2.7.8.31 | bbt:BBta_1068 | -
rxn15882_c: ATP:N-acetyl-D-glucosamine 1-phosphotransferase | ATP + N-Acetyl-beta-D-glucosamine ⇌ 2-acetamido-2-deoxy-1-O-phosphonato-alpha-D-glucopyranose + ADP + H+ | cytosol | 2.7.1.162 | bmel:DK63_1465 or sgn:SGRA_0649 | -
rxn01684_c: Purine-Nucleoside:Phosphate Ribosyltransferase | Purine + Ribose 1-phosphate → Nebularine + Phosphate | cytosol | 2.4.2.1 | hpr:PARA_07770 | -
rxn06485_c: tRNA-guanine:queuine tRNA-ribosyltransferase | Base Q + tRNA guanine ⇌ tRNA queuine + Guanine | cytosol | 2.4.2.29 | psf:PSE_3210 or hin:HI0244 | -
rxn31528_c: Protein N6 Octanoyl Lysine Sulfur Sulfurtransferase | 2 S + S-Adenosyl-L-methionine + Protein N6-(octanoyl)lysine ⇌ L-Methionine + H+ + 5'-Deoxyadenosine + Protein N6-(lipoyl)lysine | cytosol | - | hpr:PARA_01290 | -
rxn32425_c: Cyanoglycoside glucohydrolase | Cyanoglycoside + H2O ⇌ Cyanohydrin + D-Glucose | cytosol | 3.2.1.21 | now:GBF35_11770 | -
rxn21936_c: Os03g0599800 protein | UDP-L-arabinofuranose ⇌ UDP-L-arabinose | cytosol | 5.4.99.30 | msu:MS0661 | -
rxn38078_c: Dihydrolipoamide Dehydrogenase | NAD + Dihydrolipoamide ⇌ NADH + H+ + Lipoamide | cytosol | 1.8.1.4 | hpaa:E5Q53_01155 | -
rxn38276_c: PYRUVATEDECARB-RXN | Lipoamide + Pyruvate + H+ → CO2 + S-Acetyldihydrolipoamide | cytosol | 1.2.4.1 | hpit:NCTC13334_01348 | -
rxn30541_c: 3-Methyl-2-Oxobutanoate:Lipoamide Oxidoreductase(Decarboxylating And Acceptor-2-Methylpropanoylating) | H+ + 3-Methyl-2-oxobutanoate + Lipoamide → S-(2-Methylpropionyl)-dihydrolipoamide + CO2 | cytosol | 1.2.4.4 | phm:PSMK_10410 | -
rxn31250_c: 2-oxoisovalerate dehydrogenase, putative / 3-methyl-2-oxobutanoate dehydrogenase, putative / branched-chain alpha-keto acid dehydrogenase E1 alpha subunit, putative | 2-Oxo-3-methylvalerate + H+ + Lipoamide ⇌ S-(2-Methylbutanoyl)-dihydrolipoamide + CO2 | cytosol | 1.2.4.4 | phm:PSMK_10410 | -
rxn31476_c: R05617_c | 37 1-4-Dihydroxy-2-naphthoate + 14 Farnesylfarnesylgeraniol ⇌ 27 CO2 + 14 PPi + 135 H+ + 47 2dmmq7 | cytosol | - | hpr:PARA_09080 | -
rxn35355_c: Glucose 6-Phosphate Dehydrogenase (G6P-A) | NADP + 6-O-phosphonato-alpha-D-glucopyranose ⇌ NADPH + H+ + 6-phospho-D-glucono-1-5-lactone | cytosol | 1.1.1.49 | hpr:PARA_07320 | -
rna_rxn: RNA transcription | 0.5 CTP + 0.5 UTP + 2 ATP + 0.5 GTP + H2O → RNA transcription + 2 ADP + 2 Phosphate + PPi | cytosol | - | - | -
rxn34879_c: diacylglycerol kinase (n-C16:0) | 1,2-Diacyl-sn-glycerol dihexadecanoyl + ATP ⇌ 1,2-dihexadecanoyl-sn-glycerol 3-phosphate + ADP | cytosol | 2.7.1.107 | - | -
rxn08202_c: CDP-Diacylglycerol pyrophostatase (n-C16:0) | CDP-1,2-dihexadecanoylglycerol + H2O ⇌ CMP + H+ + 1,2-dihexadecanoyl-sn-glycerol 3-phosphate | cytosol | 3.6.1.26 | - | -
rxn09126_c: Phospholipase A1 (phosphatidate, n-C16:0) (periplasm) | H2O + 1,2-dihexadecanoyl-sn-glycerol 3-phosphate ⇌ H+ + Palmitate + 2-hexadecanoyl-sn-glycerol 3-phosphate | cytosol | 3.1.1.32 | - | -
rxn08820_c: Lysophospholipase L2 (2-acylglycerophosphotidate, n-C16:0) | 2-hexadecanoyl-sn-glycerol 3-phosphate + H2O ⇌ 2 H+ + Glycerol-3-phosphate + Palmitate | cytosol | 3.1.1.5 | - | -
rxn09111_c: Phosphatidylglycerol synthase (n-C16:0) | CDP-1,2-dihexadecanoylglycerol + Glycerol-3-phosphate ⇌ Phosphatidylglycerophosphate dihexadecanoyl + CMP | cytosol | 2.7.8.5 | - | -
lipid_rxn: Lipid composition | 0.005 Phosphatidylglycerophosphate ditetradecanoyl + 0.005 Phosphatidylglycerophosphate dihexadecanoyl + 0.005 Phosphatidylglycerol dioctadecanoyl + 0.005 Diglucosyl-1,2 dipalmitoylglycerol + 0.005 Diglucosyl-1,2 dimyristoylglycerol + 0.005 Monoglucosyl-1,2 dipalmitoylglycerol + 0.005 Monoglucosyl-1,2 dimyristoylglycerol → Lipid | cytosol | - | - | -
rxn09109_c: Phosphatidylglycerol synthase (n-C14:0) | CDP-1,2-ditetradecanoylglycerol + Glycerol-3-phosphate ⇌ Phosphatidylglycerophosphate ditetradecanoyl + CMP | cytosol | 2.7.8.5 | - | -
rxn08801_c: Lysophospholipase L1 (2-acylglycerophosphotidate, n-C18:0) (periplasm) | H2O + 1-octadecanoyl-sn-glycerol 3-phosphate ⇌ H+ + Glycerol-3-phosphate + ocdca | cytosol | 3.1.1.5 | - | -
rxn08818_c: Lysophospholipase L2 (2-acylglycerophosphotidate, n-C14:0) | H2O + 2-tetradecanoyl-sn-glycerol 3-phosphate ⇌ 2 H+ + Glycerol-3-phosphate + Myristic acid | cytosol | 3.1.1.5 | - | -
rxn09124_c: Phospholipase A1 (phosphatidate, n-C14:0) (periplasm) | H2O + 1,2-ditetradecanoyl-sn-glycerol 3-phosphate ⇌ 2-tetradecanoyl-sn-glycerol 3-phosphate + H+ + Myristic acid | cytosol | 3.1.1.32 | - | -
rxn09149_c: Phospholipase A2 (phosphatidate, n-C18:0) (periplasm) | 1,2-dioctadecanoyl-sn-glycerol 3-phosphate + H2O ⇌ ocdca + 1-octadecanoyl-sn-glycerol 3-phosphate + 2 H+ | cytosol | 3.1.1.4 | - | -
cofactor_rxn: Cofactor Pool | 0.005 Mn2+ + 0.005 Na+ + 0.005 Ca2+ + 0.005 K+ + 0.005 BIOT + 0.005 PAN + 0.005 Pyridoxol + 0.005 Folate + 0.005 Nicotinamide + 0.005 ABEE + 0.005 Riboflavin + 0.005 Thiamin + 0.005 Co2+ + 0.005 Mg + 0.005 Fe2+ + 0.005 Cl- + 0.005 Acetyl-CoA + 0.0005 CoA + 0.0005 FAD + 0.005 NAD + 0.005 NADH + 0.005 NADP + 0.005 NADPH + 0.005 ATP + 0.005 ADP + 0.5 Phosphate + 0.005 PPi + 0.005 GTP + 0.005 GDP → Cofactor Pool | cytosol | - | - | -
rxn08295_c: diacylglycerol kinase (n-C14:0) | 1,2-Diacyl-sn-glycerol ditetradecanoyl + ATP ⇌ 1,2-ditetradecanoyl-sn-glycerol 3-phosphate + ADP | cytosol | 2.7.1.107 | - | -
rxn08200_c: CDP-Diacylglycerol pyrophostatase (n-C14:0) | CDP-1,2-ditetradecanoylglycerol + H2O ⇌ CMP + H+ + 1,2-ditetradecanoyl-sn-glycerol 3-phosphate | cytosol | 3.6.1.26 | - | -
rxn10281_c: myristoyl-UDP-glucosyltransferase (monoglucosyl) | UDP-glucose + 1,2-Diacyl-sn-glycerol ditetradecanoyl ⇌ UDP + Monoglucosyl-1,2 dimyristoylglycerol | cytosol | - | - | -
rxn10272_c: myristoyl-UDP-glucosyltransferase (diglucosyl) | Monoglucosyl-1,2 dimyristoylglycerol + UDP-glucose ⇌ Diglucosyl-1,2 dimyristoylglycerol + UDP | cytosol | - | - | -
rxn10280_c: palmitoyl-UDP-glucosyltransferase (monoglucosyl) | UDP-glucose + 1,2-Diacyl-sn-glycerol dihexadecanoyl ⇌ Monoglucosyl-1,2 dipalmitoylglycerol + UDP | cytosol | - | - | -
rxn10271_c: palmitoyl-UDP-glucosyltransferase (diglucosyl) | UDP-glucose + Monoglucosyl-1,2 dipalmitoylglycerol ⇌ Diglucosyl-1,2 dipalmitoylglycerol + UDP | cytosol | - | - | -
rxn10106_c: Fatty acid oxidation (octadecanoate) | 8 NADH + PPi + AMP + 9 Acetyl-CoA + 9 H+ + 8 FADH2 → 8 H2O + ATP + 8 NAD + 9 CoA + 8 FAD + ocdca | cytosol | - | - | -
rxn18910_c: Sodium Pump | 2 K+ [extracellular] + 3 Na+ [extracellular] + H2O [extracellular] + ATP [cytosol] ⇌ ADP [cytosol] + Phosphate [cytosol] + H+ [cytosol] + 2 K+ [cytosol] + 3 Na+ [cytosol] | several | 3.6.3.9, 7.2.2.l | - | -
dna_rxn: DNA replication | dATP + 0.5 dCTP + TTP + 0.5 dGTP + 4 ATP + H2O → DNA replication + 4 ADP + 4 Phosphate + PPi | cytosol | - | - | -
rxn10105_c: Fatty acid oxidation (tetradecanoate) | 6 NADH + PPi + AMP + 7 Acetyl-CoA + 7 H+ + 6 FADH2 → Myristic acid + 6 H2O + ATP + 6 NAD + 7 CoA + 6 FAD | cytosol | - | - | -
rxn10104_c: Fatty acid oxidation (n-C16:0) | 7 NADH + PPi + AMP + 8 Acetyl-CoA + 8 H+ + 7 FADH2 → 7 H2O + ATP + 7 NAD + 8 CoA + 7 FAD + Palmitate | cytosol | - | - | -
rxn33884_c: Cytochrome C Oxidase | O2 + 4 H+ + 4 Cytochrome c2+ ⇌ 2 H2O + 4 Cytochrome c3+ | cytosol | 1.7.2.1, 1.9.3.1 | hhy:Halhy_4875 or dih:G7047_28700 | -
rxn14173_c: Nitrite:(acceptor) oxidoreductase | H2O + Nitrite + 2 Cytochrome c3+ ⇌ Nitrate + 3 H+ + 2 Cytochrome c2+ | cytosol | 1.7.99.4 | hpit:NCTC13334_00931 | -
rxn34705_c: Acetyl-Coa Carboxylase (Biotin-Dependent) | Carboxybiotin-carboxyl-carrier protein + Acetyl-CoA ⇌ Holo-[carboxylase] + Malonyl-CoA | cytosol | 6.4.1.2 | hpr:PARA_18530 or hpr:PARA_10620 | -
rxn34708_c: biotin carboxylase | ATP + H2CO3 + Holo-[carboxylase] ⇌ ADP + Phosphate + H+ + Carboxybiotin-carboxyl-carrier protein | cytosol | 6.3.4.14 | hpit:NCTC13334_00886 | -
rxn08224_c: cardiolipin hydrolase (periplasm, n-C18:0) | cardiolipin tetraoctadecanoyl + H2O ⇌ Phosphatidylglycerol dioctadecanoyl + 1,2-dioctadecanoyl-sn-glycerol 3-phosphate | cytosol | - | - | -
rxn08231_c: cardiolipin synthase (periplasmic, n-C18:0) | 2 Phosphatidylglycerol dioctadecanoyl ⇌ Glycerol + cardiolipin tetraoctadecanoyl | cytosol | - | - | -

Genes: kst:KSMBR1_1896, mzi:HWN40_06070, ank:AnaeK_3557, tjr:TherJR_1765, wsu:WS1004, hpr:PARA_12220, hpr:PARA_05680, hpr:PARA_05670, hpr:PARA_14620, hpr:PARA_14610, hpr:PARA_12890, hay:C3V42_06445, hpit:NCTC13334_01037, rxy:Rxyl_1354, hpr:PARA_16010, pecq:AD017_30410, hpr:PARA_19290, esj:SJ05684_b55300, bbt:BBta_6111, nfl:COO91_09406, dgi:Desgi_2643, hpr:PARA_18890, hpr:PARA_14110, cbei:LF65_02051, ppd:Ppro_2783, emi:Emin_1130, hpr:PARA_09210, hpr:PARA_14580, hpr:PARA_19430, pfla:Pflav_073950, hpr:PARA_07890, lpav:PLANPX_3760, aap:NT05HA_0247, rpne:NCTC8284_02873, aaz:ADJ80_05730, hpit:NCTC13334_00523, mas:Mahau_2804, jeh:EJN90_06415, hpr:PARA_19920, eaa:I862_03075, cth:Cthe_0605, rhj:HZY79_12550, hpr:PARA_07330, hpr:PARA_16630, dal:Dalk_2742, hpr:PARA_15180, hhy:Halhy_4875, dih:G7047_28700, rpe:RPE_1761, alus:STSP2_00020, pla:Plav_3064, nio:NITINOP_1277, lagg:B0E33_10030, adp:NCTC12871_00540, mll:B1R94_18400, hpr:PARA_01330, nhl:Nhal_3621, hil:HICON_04720, aseg:NCTC10977_01488, nmj:NM96_03950, hpr:PARA_18530, hpr:PARA_10620, bbt:BBta_1068, hpit:NCTC13334_01348, bmel:DK63_1465, sgn:SGRA_0649, phm:PSMK_10410, hpit:NCTC13334_00931, hpr:PARA_07770, rhey:FEE42_08590, psf:PSE_3210, hin:HI0244, hpr:PARA_01290, now:GBF35_11770, hpit:NCTC13334_00886, msu:MS0661, hpaa:E5Q53_01155, hpr:PARA_09080, hpr:PARA_07320